Path2Models BMID000000141552: Glycolysis / Gluconeogenesis
Organism: Porphyromonas gingivalis (strain ATCC BAA-308 / W83)
29 reactions and 37 genes.
The model assigns no subsystems; reactions are grouped by the KEGG pathway of their KEGG reaction, so a group may be only a fragment of its pathway. Arrows are two-way because the pipeline did not curate directions.

- D-fructofuranose 1,6-bisphosphate(4-) <=> D-glyceraldehyde 3-phosphate + glycerone phosphate in the intracellular. D-fructose-1,6-bisphosphate D-glyceraldehyde-3-phosphate-lyase (glycerone-phosphate-forming) (EC 4.1.2.13), encoded by PG1755 or MetaCyc_GHX8_1583_MONOMER.
- H(+) + NADH(2-) + 3-phosphonato-D-glyceroyl phosphate(4-) <=> D-glyceraldehyde 3-phosphate + NAD(+) + phosphate in the intracellular. D-glyceraldehyde-3-phosphate:NAD+ oxidoreductase (phosphorylating) (EC 1.2.1.12, 1.2.1.13, 1.2.1.59), encoded by PG2124 or MetaCyc_GHX8_1919_MONOMER.
- glycerone phosphate <=> D-glyceraldehyde 3-phosphate in the intracellular. D-glyceraldehyde-3-phosphate aldose-ketose-isomerase (EC 5.3.1.1), encoded by PG0623 or MetaCyc_GHX8_570_MONOMER.
- H(+) + 3-phosphonato-D-glyceroyl phosphate(4-) + NADPH <=> NADP(+) + D-glyceraldehyde 3-phosphate + phosphate in the intracellular. D-glyceraldehyde-3-phosphate:NADP+ oxidoreductase (phosphorylating) (EC 1.2.1.13, 1.2.1.59), encoded by PG2124.
- H(+) + NADH(2-) + Enzyme N6-(lipoyl)lysine <=> dihydrolipoylprotein + NAD(+) in the intracellular. enzyme N6-(dihydrolipoyl)lysine:NAD+ oxidoreductase (EC 1.8.1.4), encoded by PG0802 or PG0429 or PG0430 or PG1809 or PG1810 or PG1812 or PG1813.
- dihydrolipoylprotein + acetyl-CoA(4-) <=> CoA + [Dihydrolipoyllysine-residue acetyltransferase] S-acetyldihydrolipoyllysine in the intracellular. acetyl-CoA:enzyme N6-(dihydrolipoyl)lysine S-acetyltransferase (EC 2.3.1.12), encoded by PG0802.
- H(+) + [Dihydrolipoyllysine-residue acetyltransferase] S-acetyldihydrolipoyllysine + Thiamine diphosphate <=> 2-Hydroxyethyl-ThPP + Enzyme N6-(lipoyl)lysine in the intracellular. R03270 (EC 1.2.4.1), encoded by PG0802.
- H(+) + H(+) + pyruvate + Thiamine diphosphate <=> CO(2) + 2-Hydroxyethyl-ThPP in the intracellular. pyruvate:thiamin diphosphate acetaldehydetransferase (decarboxylating) (EC 1.2.4.1, 2.2.1.6, 4.1.1.1), encoded by PG0802.
- CO(2) + ADP + phosphoenolpyruvate <=> ATP + oxaloacetate in the intracellular. ATP:oxaloacetate carboxy-lyase (transphosphorylating;phosphoenolpyruvate-forming) (EC 4.1.1.49), encoded by PG1676 or MetaCyc_GHX8_1514_MONOMER.
- H(+) + oxaloacetate + GTP <=> CO(2) + GDP(2-) + phosphoenolpyruvate in the intracellular. GTP:oxaloacetate carboxy-lyase (adding GTP;phosphoenolpyruvate-forming) (EC 4.1.1.32), encoded by PG1676.
- H(+) + CO(2) + reduced ferredoxin + acetyl-CoA(4-) <=> CoA + oxidized ferredoxin + pyruvate in the intracellular. pyruvate:ferredoxin 2-oxidoreductase (CoA-acetylating) (EC 1.2.7.-, 1.2.7.1), encoded by PG0802 or PG0548 or MetaCyc_GHX8_387_MONOMER or MetaCyc_GHX8_503_MONOMER.
- H(+) + NADH(2-) + pyruvate <=> (S)-lactate + NAD(+) in the intracellular. (S)-Lactate:NAD+ oxidoreductase (EC 1.1.1.27), encoded by MetaCyc_GHX8_1760_MONOMER.
- H(+) + NADH(2-) + acetaldehyde <=> ethanol + NAD(+) in the intracellular. ethanol:NAD+ oxidoreductase (EC 1.1.1.1, 1.1.1.6, 1.1.1.71, 1.1.1.78), encoded by MetaCyc_GHX8_628_MONOMER.
- pyruvate + ATP <=> H(+) + ADP + phosphoenolpyruvate in the intracellular. ATP:pyruvate 2-O-phosphotransferase (EC 2.7.1.40), no gene assigned.
- H2O + phosphoenolpyruvate <=> 2-phospho-D-glycerate in the intracellular. 2-phospho-D-glycerate hydro-lyase (phosphoenolpyruvate-forming) (EC 4.2.1.11), encoded by PG1824 or MetaCyc_GHX8_1650_MONOMER.
- 3-phospho-D-glycerate <=> 2-phospho-D-glycerate in the intracellular. 2-Phospho-D-glycerate 2,3-phosphomutase (EC 5.4.2.1, 5.4.2.4), encoded by PG0130 or PG1513 or MetaCyc_GHX8_124_MONOMER or MetaCyc_GHX8_641_MONOMER or MetaCyc_GHX8_1364_MONOMER or MetaCyc_GHX8_1824_MONOMER.
- H(+) + CO(2) + phosphoenolpyruvate + IDP <=> ITP(3-) + oxaloacetate in the intracellular. ITP:oxaloacetate carboxy-lyase (adding ITP; phosphoenolpyruvate-forming) (EC 4.1.1.32, 4.1.1.49), encoded by PG1676.
- H2O + D-fructofuranose 1,6-bisphosphate(4-) <=> beta-D-fructofuranose 6-phosphate(2-) + phosphate in the intracellular. D-Fructose-1,6-bisphosphate 1-phosphohydrolase (EC 3.1.3.11), encoded by PG0793 or MetaCyc_GHX8_725_MONOMER.
- beta-D-fructofuranose 6-phosphate(2-) <=> alpha-D-glucose 6-phosphate(2-) in the intracellular. alpha-D-Glucose 6-phosphate ketol-isomerase (EC 5.3.1.9), encoded by PG1368 or MetaCyc_GHX8_1237_MONOMER.
- alpha-D-glucose 6-phosphate(2-) <=> beta-D-glucose 6-phosphate(2-) in the intracellular. alpha-D-Glucose 6-phosphate ketol-isomerase (EC 5.1.3.15, 5.3.1.9), encoded by PG1368.
- beta-D-fructofuranose 6-phosphate(2-) <=> beta-D-glucose 6-phosphate(2-) in the intracellular. D-glucose-6-phosphate aldose-ketose-isomerase (EC 5.3.1.9), encoded by PG1368 or MetaCyc_GHX8_1237_MONOMER.
- H(+) + beta-D-glucose 6-phosphate(2-) + ADP <=> beta-D-glucose + ATP in the intracellular. ATP:beta-D-glucose 6-phosphotransferase (EC 2.7.1.1, 2.7.1.2), no gene assigned.
- beta-D-glucose <=> alpha-D-glucose in the intracellular. D-glucose 1-epimerase (EC 5.1.3.3), encoded by PG1632.
- alpha-D-glucose 6-phosphate(2-) <=> alpha-D-glucose 1-phosphate(2-) in the intracellular. alpha-D-Glucose 1-phosphate 1,6-phosphomutase (EC 5.4.2.10, 5.4.2.2, 5.4.2.5, 5.4.2.6, 5.4.2.8), encoded by MetaCyc_GHX8_1810_MONOMER.
- H(+) + D-fructofuranose 1,6-bisphosphate(4-) + ADP <=> ATP + beta-D-fructofuranose 6-phosphate(2-) in the intracellular. ATP:D-fructose-6-phosphate 1-phosphotransferase (EC 2.7.1.11), encoded by PG0793.
- H(+) + AMP + D-fructofuranose 1,6-bisphosphate(4-) <=> ADP + beta-D-fructofuranose 6-phosphate(2-) in the intracellular. ADP:D-fructose-6-phosphate 1-phosphotransferase (EC 2.7.1.146), encoded by PG0793.
- CoA + acetate + ATP <=> acetyl-CoA(4-) + ADP + phosphate in the intracellular. Acetate:CoA ligase (ADP-forming) (EC 6.2.1.13), encoded by MetaCyc_GHX8_1202_MONOMER.
- H(+) + 2,3-bisphosphonato-D-glycerate(5-) <=> 3-phosphonato-D-glyceroyl phosphate(4-) in the intracellular. 3-phospho-D-glycerate 1,2-phosphomutase (EC 5.4.2.1, 5.4.2.4), encoded by MetaCyc_GHX8_124_MONOMER.
- 3-phosphonato-D-glyceroyl phosphate(4-) + ADP <=> 3-phospho-D-glycerate + ATP in the intracellular. ATP:3-phospho-D-glycerate 1-phosphotransferase (EC 2.7.2.3), encoded by PG1677 or MetaCyc_GHX8_1515_MONOMER.

Genes: PG1755, MetaCyc_GHX8_1583_MONOMER, PG1824, MetaCyc_GHX8_1650_MONOMER, PG0130, PG1513, MetaCyc_GHX8_124_MONOMER, MetaCyc_GHX8_641_MONOMER, MetaCyc_GHX8_1364_MONOMER, MetaCyc_GHX8_1824_MONOMER, PG2124, MetaCyc_GHX8_1919_MONOMER, PG0623, MetaCyc_GHX8_570_MONOMER, PG0793, MetaCyc_GHX8_725_MONOMER, PG1368, MetaCyc_GHX8_1237_MONOMER, PG1632, PG0802, PG0429, PG0430, PG1809, PG1810, PG1812, PG1813, PG1677, MetaCyc_GHX8_1515_MONOMER, PG1676, MetaCyc_GHX8_1514_MONOMER, PG0548, MetaCyc_GHX8_387_MONOMER, MetaCyc_GHX8_503_MONOMER, MetaCyc_GHX8_1810_MONOMER, MetaCyc_GHX8_1760_MONOMER, MetaCyc_GHX8_1202_MONOMER, MetaCyc_GHX8_628_MONOMER